Transport in Borrelia hermsii
Subsystem of 140.36 (emmamglass/Bacterial_Pathogens_GENRE_Database), a genome-scale metabolic model of Borrelia hermsii. It holds 45 reactions.
The model file names no subsystems; reactions are grouped by the subsystem or pathway that their identifiers have in BiGG, VMH, KEGG or MetaCyc, so a group may be only a fragment of its pathway.

reaction | equation | compartment | EC | gene rule | PMID
rxn13679_c: Co(III) Reductase: S. oneidensis | methymenaquinol 7 [extracellular] + 2 Co3+ [extracellular] <=> methylmenaquinone 7 [cytosol] + 2 H+ [cytosol] + 2 Co2+ [cytosol] | several | - | - | -
rxn08240_c: cobalt (Co+2) transport out via proton antiport (periplasm) | H+ [extracellular] + Co2+ [extracellular] <=> H+ [cytosol] + Co2+ [cytosol] | several | - | - | -
rxn13746_c: Sulfite Reductase (methylmenaquinone) | Sulfite [extracellular] + 3 methymenaquinol 7 [extracellular] <=> 3 H2O [cytosol] + H2S [cytosol] + 3 methylmenaquinone 7 [cytosol] | several | - | - | -
rxn13703_c: Fe (III) Reductase (methylmenaquinone 7: 2H per 2 e-) | 2 fe3 [extracellular] + methymenaquinol 7 [extracellular] <=> 2 H+ [cytosol] + 2 Fe2+ [cytosol] + methylmenaquinone 7 [cytosol] | several | - | - | -
rxn33520_c: Branched chain amino acid:H+ symporter (Valine) | L-Valine [extracellular] <=> L-Valine [cytosol] | several | - | - | -
rxn05514_c: calcium transport in/out via proton antiporter | Ca2+ [extracellular] + H+ [extracellular] <=> Ca2+ [cytosol] + H+ [cytosol] | several | 2.A.19.-.- | - | -
rxn09798_c: 3-Methyl-2-oxopentanoate transport, diffusion, mitochondrial | 3MOP [extracellular] <=> 3MOP [cytosol] | several | - | - | -
rxn34512_c: 5,10-Methylenetetrahydrofolate uptake carrier | 5-10-Methylenetetrahydrofolate [extracellular] + H+ [extracellular] <=> H+ [cytosol] + 5-10-Methylenetetrahydrofolate [cytosol] | several | - | - | -
rxn09841_c: fatty acid peroxisomal transport | hexacosanoate [extracellular] <=> hexacosanoate [cytosol] | several | - | - | -
rxn12582_c: D-Glucose 1-phosphate transport via proton symport | Glucose-1-phosphate [extracellular] + H+ [extracellular] <=> H+ [cytosol] + Glucose-1-phosphate [cytosol] | several | - | - | -
rxn05562_c: Glucose-1-phosphate transport via phosphate antiport | 2 Phosphate [extracellular] + Glucose-1-phosphate [extracellular] <=> 2 Phosphate [cytosol] + Glucose-1-phosphate [cytosol] | several | - | - | -
rxn41398_c: electrogenic potassium:proton antiport | 2 H+ [extracellular] + K+ [extracellular] <=> K+ [cytosol] + 2 H+ [cytosol] | several | - | - | -
rxn13439_c: carboxymycobactin-Fe3-loading | fe3 [extracellular] + carboxymycobactin-T--R8-carbon--final-carbon-is-carboxyl-group [extracellular] <=> iron-III--chelated-carboxymycobactin-T--R8-carbon--final-carbon-is-carboxyl-group [cytosol] | several | - | - | -
rxn05618_c: manganese transport in via proton symport | Mn2+ [extracellular] + H+ [extracellular] <=> Mn2+ [cytosol] + H+ [cytosol] | several | 2.A.55.-.- | - | -
rxn32935_c: - | Isoliquiritigenin [extracellular] <=> Isoliquiritigenin [cytosol] | several | - | - | -
rxn08674_c: glutathione (ox) transport via diffusion (extracellular to periplasm) | Oxidized glutathione [extracellular] <=> Oxidized glutathione [cytosol] | several | - | - | -
rxn13096_c: Mitochondrial thiamine pyrophosphate carrier 1 | TPP [extracellular] <=> TPP [cytosol] | several | - | - | -
rxn31585_c: Light_rxn_2 | 3 ADP [cytosol] + 3 Phosphate [extracellular] + 14 H+ [extracellular] <=> 3 H2O [cytosol] + 3 ATP [cytosol] + 11 H+ [cytosol] | several | - | - | -
rxn13121_c: Transport of dethiobiotin, mitochondrial | Dethiobiotin [extracellular] <=> Dethiobiotin [cytosol] | several | - | - | -
rxn11316_c: rxn11316 | 3-Methyl-2-oxobutanoate [extracellular] <=> 3-Methyl-2-oxobutanoate [cytosol] | several | - | - | -
rxn08921_c: magnesium (Mg+2) transport in/out via proton antiport (periplasm) | 2 H+ [extracellular] + Mg [extracellular] <=> 2 H+ [cytosol] + Mg [cytosol] | several | - | - | -
rxn33673_c: ATP-dependent permease AUS1 | Episterol [extracellular] <=> Episterol [cytosol] | several | - | - | -
rxn44825_c: Cotransport of L-histidine and H+ | 2 H+ [extracellular] + 2 L-Histidine [extracellular] <=> 2 H+ [cytosol] + 2 L-Histidine [cytosol] | several | - | - | -
rxn08982_c: sodium proton antiporter (H:NA is 1.5) (periplasm) | 3 H+ [extracellular] + 2 Na+ [extracellular] <=> 3 H+ [cytosol] + 2 Na+ [cytosol] | several | - | - | -
rxn30281_c: Dipeptide transport (met-ala) | L-met-L-ala [extracellular] <=> L-met-L-ala [cytosol] | several | - | - | -
rxn09260_c: sulfite transport via diffusion (extracellular to periplasm) | Sulfite [extracellular] <=> Sulfite [cytosol] | several | - | - | -
rxn32502_c: - | L-Glutamate [extracellular] + L-Proline [extracellular] <=> L-Glutamate [cytosol] + L-Proline [cytosol] | several | - | - | -
rxn09865_c: aspartate-glutamate peroxisomal shuttle | L-Glutamate [extracellular] + L-Aspartate [extracellular] <=> L-Glutamate [cytosol] + L-Aspartate [cytosol] | several | - | - | -
rxn05300_c: Trans-Rxnbwi-115637.Ce.Maizeexp.Thr_Thr | H+ [extracellular] + L-Threonine [extracellular] <=> H+ [cytosol] + L-Threonine [cytosol] | several | - | - | -
rxn05301_c: Trans-Rxnbwi-115637.Ce.Maizeexp.Tyr_Tyr | L-Tyrosine [extracellular] + H+ [extracellular] <=> H+ [cytosol] + L-Tyrosine [cytosol] | several | 2.A.3.1.- | - | -
rxn34424_c: Ferric Iron Updtake (Oxidizing), Plasma Membrane | O2 [extracellular] + 4 H+ [extracellular] + 4 Fe2+ [extracellular] <=> 2 H2O [cytosol] + 4 fe3 [cytosol] | several | - | - | -
rxn47074_c: Cotransport of L-cysteine and H+ | 2 H+ [extracellular] + 2 L-Cysteine [extracellular] <=> 2 H+ [cytosol] + 2 L-Cysteine [cytosol] | several | - | - | -
rxn42058_c: Cotransport of L-glycine and H+ | 2 Glycine [extracellular] + 2 H+ [extracellular] <=> 2 Glycine [cytosol] + 2 H+ [cytosol] | several | - | - | -
rxn27379_c: sodium independent glutamine/arginine exchange | L-Arginine [extracellular] + L-Glutamine [extracellular] <=> L-Arginine [cytosol] + L-Glutamine [cytosol] | several | - | - | -
rxn05244_c: Trans-Rxnbwi-115637.Ce.Maizeexp.Ile_Ile | H+ [extracellular] + L-Isoleucine [extracellular] <=> H+ [cytosol] + L-Isoleucine [cytosol] | several | - | - | -
rxn42988_c: Cotransport of L-serine and H+ | 2 L-Serine [extracellular] + 2 H+ [extracellular] <=> 2 L-Serine [cytosol] + 2 H+ [cytosol] | several | - | - | -
rxn05468_c: Trans-Rxnavi-26568.Ce | O2 [extracellular] <=> O2 [cytosol] | several | - | - | -
rxn47471_c: Cotransport of L-methionine and H+ | 2 L-Methionine [extracellular] + 2 H+ [extracellular] <=> 2 L-Methionine [cytosol] + 2 H+ [cytosol] | several | - | - | -
rxn05220_c: Trans-Rxnbwi-115362.Ce.Maizeexp.Asn_Asn | L-Asparagine [extracellular] <=> L-Asparagine [cytosol] | several | - | - | -
rxn40745_c: Cotransport of L-phenylalanine and H+ | 2 L-Phenylalanine [extracellular] + 2 H+ [extracellular] <=> 2 L-Phenylalanine [cytosol] + 2 H+ [cytosol] | several | - | - | -
rxn47859_c: Cotransport of L-alanine and H+ | 2 L-Alanine [extracellular] + 2 H+ [extracellular] <=> 2 L-Alanine [cytosol] + 2 H+ [cytosol] | several | - | - | -
rxn08233_c: Chloride/Proton Antiport | 2 Cl- [extracellular] + H+ [extracellular] <=> H+ [cytosol] + 2 Cl- [cytosol] | several | - | - | -
rxn05305_c: L-Lysine Transport Out Via Proton Antiport Reversible | L-Lysine [extracellular] + H+ [extracellular] <=> L-Lysine [cytosol] + H+ [cytosol] | several | - | - | -
rxn05663_c: Trans-Rxnbwi-115637.Ce.Maizeexp.Trp_Trp | L-Tryptophan [extracellular] + H+ [extracellular] <=> L-Tryptophan [cytosol] + H+ [cytosol] | several | 2.A.3.1.- | - | -
rxn46214_c: Cotransport of L-leucine and H+ | 2 H+ [extracellular] + 2 L-Leucine [extracellular] <=> 2 H+ [cytosol] + 2 L-Leucine [cytosol] | several | - | - | -